UDP-N-acetylmuramoyl-pentapeptide biosynthesis III (meso-diaminopimelate containing) in an organism or community that the file does not name
Subsystem of filtered-Reactions.tbl (DriesClose/Validation-PaRMMoSaHN), a genome-scale metabolic model of an organism or community that the file does not name. It holds 6 reactions and 5 genes.

1. Phosphoenolpyruvate:UDP-N-acetyl-D-glucosamine 1-carboxyvinyl-transferase, EC 2.5.1.7
   Phosphoenolpyruvate + UDP-N-acetylglucosamine => Phosphate + UDP-N-acetylglucosamine enolpyruvate  (cytosol)
   Genes: BPNJPA_14220

2. UDP-N-acetylmuramate:NADP+ oxidoreductase, EC 1.3.1.98, 1.1.1.158
   H+ + NADH + UDP-N-acetylglucosamine enolpyruvate => NAD + UDP-MurNAc  (cytosol)
   Genes: BPNJPA_01265

3. UDP-N-acetylmuramate:L-alanine ligase (ADP-forming), EC 6.3.2.8
   ATP + L-Alanine + UDP-MurNAc => H+ + ADP + Phosphate + UDP-N-acetylmuramoyl-L-alanine  (cytosol)
   Genes: BPNJPA_01430

4. UDP-N-acetylmuramate:NADP+ oxidoreductase, EC 1.3.1.98, 1.1.1.158
   H+ + NADPH + UDP-N-acetylglucosamine enolpyruvate => NADP + UDP-MurNAc  (cytosol)
   Genes: BPNJPA_01265

5. D-AlanineD-Alanine ligase (ADP-forming), EC 6.3.2.4
   ATP + 2 D-Alanine => H+ + ADP + Phosphate + Ala-Ala  (cytosol)
   Genes: BPNJPA_02245

6. UDP-N-acetylmuramoyl-L-alanyl-D-glutamate:(L)-meso-2,6-diaminoheptanedioate gamma-ligase (ADP-forming), EC 6.3.2.13
   ATP + meso-2,6-Diaminopimelate + UDP-N-acetylmuramoyl-L-alanyl-D-glutamate => H+ + ADP + Phosphate + UDP-N-acetylmuramoyl-L-alanyl-D-gamma-glutamyl-meso-2-6-diaminopimelate  (cytosol)
   Genes: BPNJPA_04335

Genes: BPNJPA_14220, BPNJPA_02245, BPNJPA_04335, BPNJPA_01265, BPNJPA_01430